The Consensus Genome-Scale Metabolic Model of Yeast (hongzhonglu/digital_cell_course): Complex alcohol metabolism
Organism: Saccharomyces cerevisiae S288C
20 reactions and 15 genes.

reaction | equation | compartment | EC | gene rule | PMID
3-methyl-2-oxobutanoate decarboxylase | 3-methyl-2-oxobutanoate + H+ → carbon dioxide + isobutyraldehyde | cytoplasm | 4.1.1.-, 4.1.1.1, 4.1.1.43, 4.1.1.74 | PDC6 [YGR087C] or PDC1 [YLR044C] or PDC5 [YLR134W] | 12902239
aldehyde dehydrogenase (isobutyl alcohol, NAD) | H+ + isobutyraldehyde + NADH → isobutanol + NAD | cytoplasm | 1.1.1.-, 1.1.1.1, 1.1.1.284 | ADH5 [YBR145W] or SFA1 [YDL168W] or ADH1 [YOL086C] | 12702265
alcohol acetyltransferase (isobutyl alcohol) | acetyl-CoA + isobutanol → coenzyme A + isobutyl acetate | cytoplasm | 2.3.1.84 | ATF2 [YGR177C] or ATF1 [YOR377W] | 12957907
isobutyl acetate-hydrolyzing esterase | H2O + isobutyl acetate → acetate + H+ + isobutanol | cytoplasm | 3.1.-.- | IAH1 [YOR126C] | 10855721
aldehyde dehydrogenase (isobutyl alcohol, NADP) | H+ + isobutyraldehyde + NADPH → isobutanol + NADP(+) | cytoplasm | 1.1.1.2 | ADH7 [YCR105W] or ADH6 [YMR318C] | 11742541, 12423374
3-methyl-2-oxopentanoate decarboxylase | (S)-3-methyl-2-oxopentanoate + H+ → 2-methylbutanal + carbon dioxide | cytoplasm | 4.1.1.-, 4.1.1.1, 4.1.1.43, 4.1.1.74 | THI3 [YDL080C] or PDC6 [YGR087C] or PDC1 [YLR044C] or PDC5 [YLR134W] | 12902239
aldehyde dehydrogenase (2-methylbutanol, NAD) | 2-methylbutanal + H+ + NADH → 2-methylbutanol + NAD | cytoplasm | 1.1.1.-, 1.1.1.1, 1.1.1.284 | ADH5 [YBR145W] or SFA1 [YDL168W] or ADH1 [YOL086C] | 12702265
alcohol acetyltransferase (2-methylbutanol) | 2-methylbutanol + acetyl-CoA → 2-methylbutyl acetate + coenzyme A | cytoplasm | 2.3.1.84 | ATF2 [YGR177C] or ATF1 [YOR377W] | 12957907
aldehyde dehydrogenase (2-methylbutanol, NADP) | 2-methylbutanal + H+ + NADPH → 2-methylbutanol + NADP(+) | cytoplasm | 1.1.1.-, 1.1.1.2 | ADH7 [YCR105W] or YPR1 [YDR368W] or ADH6 [YMR318C] | 12210903, 12423374
4-methyl-2-oxopentanoate decarboxylase | 4-methyl-2-oxopentanoate + H+ → 3-methylbutanal + carbon dioxide | cytoplasm | 4.1.1.- | THI3 [YDL080C] | 12902239
aldehyde dehydrogenase (isoamyl alcohol, NAD) | 3-methylbutanal + H+ + NADH → isoamylol + NAD | cytoplasm | 1.1.1.-, 1.1.1.1, 1.1.1.284 | ADH5 [YBR145W] or SFA1 [YDL168W] or ADH1 [YOL086C] | 12702265
alcohol acetyltransferase (isoamyl alcohol) | acetyl-CoA + isoamylol → coenzyme A + isoamyl acetate | cytoplasm | 2.3.1.84 | ATF2 [YGR177C] or ATF1 [YOR377W] | 12957907
isoamyl acetate-hydrolyzing esterase | H2O + isoamyl acetate → acetate + H+ + isoamylol | cytoplasm | 3.1.-.- | IAH1 [YOR126C] | 10855721
aldehyde dehydrogenase (isoamyl alcohol, NADP) | 3-methylbutanal + H+ + NADPH → isoamylol + NADP(+) | cytoplasm | 1.1.1.2 | ADH7 [YCR105W] or ADH6 [YMR318C] | 11742541, 12423374
alcohol acetyltransferase (phenylethanol alcohol) | 2-phenylethanol + acetyl-CoA → coenzyme A + phenethyl acetate | cytoplasm | 2.3.1.84 | ATF2 [YGR177C] or ATF1 [YOR377W] | 12957907
aldehyde dehydrogenase (2-methylbutanol, NAD) | 2-methylbutanal + H+ + NADH → 2-methylbutanol + NAD | mitochondrion | 1.1.1.1 | ADH4 [YGL256W] or ADH3 [YMR083W] | 12499363
aldehyde dehydrogenase (isoamyl alcohol, NAD) | 3-methylbutanal + H+ + NADH → isoamylol + NAD | mitochondrion | 1.1.1.1 | ADH4 [YGL256W] or ADH3 [YMR083W] | 12499363
aldehyde dehydrogenase (isobutyl alcohol, NAD) | H+ + isobutyraldehyde + NADH → isobutanol + NAD | mitochondrion | 1.1.1.1 | ADH4 [YGL256W] or ADH3 [YMR083W] | 12499363
alcohol acetyltransferase (ethanol) | acetyl-CoA + ethanol → coenzyme A + ethyl acetate | cytoplasm | 2.3.1.84 | ATF2 [YGR177C] or ATF1 [YOR377W] | 12957907
ethyl acetate-hydrolyzing esterase | ethyl acetate + H2O → acetate + ethanol + H+ | cytoplasm | 3.1.-.- | IAH1 [YOR126C] | 10855721